One subsystem of KBase model GCF_000214375.1, a genome-scale metabolic model of Treponema primitia ZAS-2: 6 reactions and 5 genes.
The model file names no subsystems; reactions are grouped by the subsystem or pathway that their identifiers have in BiGG, VMH, KEGG or MetaCyc, so a group may be only a fragment of its pathway.

- NADP + L-Malate => NADPH + CO2 + Pyruvate in the cytosol. (S)-Malate:NADP+ oxidoreductase(oxaloacetate-decarboxylating) (EC 1.1.1.40), encoded by TREPR_RS17175.
- ATP + Phosphate + Pyruvate <=> PPi + AMP + Phosphoenolpyruvate + 2 H+ in the cytosol. ATP:pyruvate,phosphate phosphotransferase (EC 2.7.9.1), encoded by TREPR_RS10540.
- H2O + CO2 + Phosphoenolpyruvate => Phosphate + Oxaloacetate + H+ in the cytosol. phosphate:oxaloacetate carboxy-lyase (adding phosphate;phosphoenolpyruvate-forming) (EC 4.1.1.31), no gene assigned.
- Oxaloacetate + H+ => CO2 + Pyruvate in the cytosol. oxaloacetate carboxy-lyase (pyruvate-forming) (EC 1.1.1.38, 1.1.1.40, 4.1.1.112), encoded by TREPR_RS11295 or TREPR_RS11300.
- H2O + 1.5 O2 + Phosphate + Pyruvate + H+ => CO2 + 2 H2O2 + Acetylphosphate in the cytosol. Pyruvate Oxidase (2), no gene assigned.
- H2O + (R)-S-Lactoylglutathione => GSH + H+ + D-Lactate in the cytosol. (R)-S-Lactoylglutathione hydrolase (EC 3.1.2.6), encoded by TREPR_RS08800.

Genes: TREPR_RS11295, TREPR_RS11300, TREPR_RS10540, TREPR_RS17175, TREPR_RS08800

Subsystem: Pyruvate metabolism